Pathway: Biosynthesis of secondary metabolites - Crystallibacter crystallopoietes (part 1 of 3)
KEGG pathway acry01110
Organism: Crystallibacter crystallopoietes (Prokaryotes > Bacteria > Actinomycetota > Crystallibacter)
Genes are placed on KEGG's reference pathway by orthology. The organism may not use every step.
Class: Pathway map

Valine/isoleucine biosynthesis, pyruvate => valine / 2-oxobutanoate => isoleucine (module M00019, complete in this genome):
(1) Pyruvate <=> (S)-2-Acetolactate. (S)-2-Acetolactate + CO2 <=> 2 Pyruvate (R00226, EC 2.2.1.6). Catalysed by acetolactate synthase I/II/III large subunit: AC20117_09360, AC20117_11055, AC20117_12100, AC20117_12730, AC20117_20415; acetolactate synthase I/III small subunit: AC20117_20410.
(2) (S)-2-Acetolactate <=> 3-Hydroxy-3-methyl-2-oxobutanoic acid (R05071, EC 1.1.1.86). Catalysed by ketol-acid reductoisomerase: AC20117_20405.
(3) 3-Hydroxy-3-methyl-2-oxobutanoic acid <=> (R)-2,3-Dihydroxy-3-methylbutanoate. (R)-2,3-Dihydroxy-3-methylbutanoate + NADP+ <=> 3-Hydroxy-3-methyl-2-oxobutanoic acid + NADPH + H+ (R04440, EC 1.1.1.86). Catalysed by ketol-acid reductoisomerase: AC20117_20405.
* Alternative to steps 2-3: (S)-2-Acetolactate => (R)-2,3-Dihydroxy-3-methylbutanoate. (R)-2,3-Dihydroxy-3-methylbutanoate + NADP+ <=> (S)-2-Acetolactate + NADPH + H+ (R04439, EC 1.1.1.86). Catalysed by ketol-acid reductoisomerase: AC20117_20405.
(4) (R)-2,3-Dihydroxy-3-methylbutanoate <=> 3-Methyl-2-oxobutanoic acid. (R)-2,3-Dihydroxy-3-methylbutanoate <=> 3-Methyl-2-oxobutanoic acid + H2O (R04441, EC 4.2.1.9). Catalysed by dihydroxy-acid dehydratase: AC20117_20420.
(5) 3-Methyl-2-oxobutanoic acid <=> L-Valine. L-Valine + 2-Oxoglutarate <=> 3-Methyl-2-oxobutanoic acid + L-Glutamate (R01214, EC 2.6.1.42). Catalysed by branched-chain amino acid aminotransferase: AC20117_06805, AC20117_20345.
(6) New starting compound: 2-Oxobutanoate <=> (S)-2-Aceto-2-hydroxybutanoate. Pyruvate + 2-Oxobutanoate <=> (S)-2-Aceto-2-hydroxybutanoate + CO2 (R08648, EC 2.2.1.6). Catalysed by acetolactate synthase I/II/III large subunit: AC20117_09360, AC20117_11055, AC20117_12100, AC20117_12730, AC20117_20415; acetolactate synthase I/III small subunit: AC20117_20410.
(7) (S)-2-Aceto-2-hydroxybutanoate <=> (R)-3-Hydroxy-3-methyl-2-oxopentanoate (R05069, EC 1.1.1.86). Catalysed by ketol-acid reductoisomerase: AC20117_20405.
(8) (R)-3-Hydroxy-3-methyl-2-oxopentanoate <=> (R)-2,3-Dihydroxy-3-methylpentanoate. (R)-2,3-Dihydroxy-3-methylpentanoate + NADP+ <=> (R)-3-Hydroxy-3-methyl-2-oxopentanoate + NADPH + H+ (R05068, EC 1.1.1.86). Catalysed by ketol-acid reductoisomerase: AC20117_20405.
(9) (R)-2,3-Dihydroxy-3-methylpentanoate <=> (S)-3-Methyl-2-oxopentanoic acid. (R)-2,3-Dihydroxy-3-methylpentanoate <=> (S)-3-Methyl-2-oxopentanoic acid + H2O (R05070, EC 4.2.1.9). Catalysed by dihydroxy-acid dehydratase: AC20117_20420.
(10) (S)-3-Methyl-2-oxopentanoic acid <=> L-Isoleucine. L-Isoleucine + 2-Oxoglutarate <=> (S)-3-Methyl-2-oxopentanoic acid + L-Glutamate (R02199, EC 2.6.1.42). Catalysed by branched-chain amino acid aminotransferase: AC20117_06805, AC20117_20345.

Histidine biosynthesis, PRPP => histidine (module M00026, complete in this genome):
(1) 5-Phospho-alpha-D-ribose 1-diphosphate <=> 1-(5-Phospho-D-ribosyl)-ATP. 1-(5-Phospho-D-ribosyl)-ATP + Diphosphate <=> ATP + 5-Phospho-alpha-D-ribose 1-diphosphate (R01071, EC 2.4.2.17). Catalysed by ATP phosphoribosyltransferase: AC20117_17870.
(2) 1-(5-Phospho-D-ribosyl)-ATP <=> Phosphoribosyl-AMP. 1-(5-Phospho-D-ribosyl)-ATP + H2O <=> Phosphoribosyl-AMP + Diphosphate (R04035, EC 3.6.1.31). Catalysed by phosphoribosyl-ATP pyrophosphohydrolase: AC20117_17865.
(3) Phosphoribosyl-AMP <=> 5-(5-Phospho-D-ribosylaminoformimino)-1-(5-phosphoribosyl)-imidazole-4-carboxamide. Phosphoribosyl-AMP + H2O <=> 5-(5-Phospho-D-ribosylaminoformimino)-1-(5-phosphoribosyl)-imidazole-4-carboxamide (R04037, EC 3.5.4.19). Catalysed by phosphoribosyl-AMP cyclohydrolase: AC20117_17885.
(4) 5-(5-Phospho-D-ribosylaminoformimino)-1-(5-phosphoribosyl)-imidazole-4-carboxamide <=> N-(5'-Phospho-D-1'-ribulosylformimino)-5-amino-1-(5''-phospho-D-ribosyl)-4-imidazolecarboxamide (R04640, EC 5.3.1.16). Catalysed by phosphoribosyl isomerase A: AC20117_16855.
(5) N-(5'-Phospho-D-1'-ribulosylformimino)-5-amino-1-(5''-phospho-D-ribosyl)-4-imidazolecarboxamide <=> D-erythro-1-(Imidazol-4-yl)glycerol 3-phosphate. N-(5'-Phospho-D-1'-ribulosylformimino)-5-amino-1-(5''-phospho-D-ribosyl)-4-imidazolecarboxamide + L-Glutamine <=> D-erythro-1-(Imidazol-4-yl)glycerol 3-phosphate + 1-(5'-Phosphoribosyl)-5-amino-4-imidazolecarboxamide + L-Glutamate (R04558, EC 4.3.2.10). Catalysed by imidazole glycerol-phosphate synthase subunit HisF: AC20117_17875; imidazole glycerol-phosphate synthase subunit HisH: AC20117_16850.
(6) D-erythro-1-(Imidazol-4-yl)glycerol 3-phosphate <=> 3-(Imidazol-4-yl)-2-oxopropyl phosphate. D-erythro-1-(Imidazol-4-yl)glycerol 3-phosphate <=> 3-(Imidazol-4-yl)-2-oxopropyl phosphate + H2O (R03457, EC 4.2.1.19). Catalysed by imidazoleglycerol-phosphate dehydratase: AC20117_16845.
(7) 3-(Imidazol-4-yl)-2-oxopropyl phosphate <=> L-Histidinol phosphate. L-Histidinol phosphate + 2-Oxoglutarate <=> 3-(Imidazol-4-yl)-2-oxopropyl phosphate + L-Glutamate (R03243, EC 2.6.1.9). Catalysed by histidinol-phosphate aminotransferase: AC20117_05335, AC20117_16840.
(8) L-Histidinol phosphate <=> L-Histidinol. L-Histidinol phosphate + H2O <=> L-Histidinol + Orthophosphate (R03013, EC 3.1.3.15). Catalysed by histidinol-phosphatase: AC20117_00015, AC20117_21890.
(9) L-Histidinol <=> L-Histidinal. L-Histidinol + NAD+ <=> L-Histidinal + NADH + H+ (R03012, EC 1.1.1.23). Catalysed by histidinol dehydrogenase: AC20117_17380.
(10) L-Histidinal <=> L-Histidine. L-Histidinal + H2O + NAD+ <=> L-Histidine + NADH + H+ (R01163, EC 1.1.1.23). Catalysed by histidinol dehydrogenase: AC20117_17380.

C5 isoprenoid biosynthesis, non-mevalonate pathway (module M00096, complete in this genome):
(1) D-Glyceraldehyde 3-phosphate + Pyruvate <=> 1-Deoxy-D-xylulose 5-phosphate. Pyruvate + D-Glyceraldehyde 3-phosphate <=> 1-Deoxy-D-xylulose 5-phosphate + CO2 (R05636, EC 2.2.1.7). Catalysed by 1-deoxy-D-xylulose-5-phosphate synthase: AC20117_17645.
(2) 1-Deoxy-D-xylulose 5-phosphate <=> 2-C-Methyl-D-erythritol 4-phosphate. 2-C-Methyl-D-erythritol 4-phosphate + NADP+ <=> 1-Deoxy-D-xylulose 5-phosphate + NADPH + H+ (R05688, EC 1.1.1.267). Catalysed by 1-deoxy-D-xylulose-5-phosphate reductoisomerase: AC20117_16555.
(3) 2-C-Methyl-D-erythritol 4-phosphate <=> 4-(Cytidine 5'-diphospho)-2-C-methyl-D-erythritol. 2-C-Methyl-D-erythritol 4-phosphate + CTP <=> 4-(Cytidine 5'-diphospho)-2-C-methyl-D-erythritol + Diphosphate (R05633, EC 2.7.7.60). Catalysed by 2-C-methyl-D-erythritol 4-phosphate cytidylyltransferase: AC20117_10345.
(4) 4-(Cytidine 5'-diphospho)-2-C-methyl-D-erythritol <=> 2-Phospho-4-(cytidine 5'-diphospho)-2-C-methyl-D-erythritol. 4-(Cytidine 5'-diphospho)-2-C-methyl-D-erythritol + ATP <=> 2-Phospho-4-(cytidine 5'-diphospho)-2-C-methyl-D-erythritol + ADP (R05634, EC 2.7.1.148). Catalysed by 4-diphosphocytidyl-2-C-methyl-D-erythritol kinase: AC20117_14125.
(5) 2-Phospho-4-(cytidine 5'-diphospho)-2-C-methyl-D-erythritol <=> 2-C-Methyl-D-erythritol 2,4-cyclodiphosphate. 2-Phospho-4-(cytidine 5'-diphospho)-2-C-methyl-D-erythritol <=> 2-C-Methyl-D-erythritol 2,4-cyclodiphosphate + CMP (R05637, EC 4.6.1.12). Catalysed by 2-C-methyl-D-erythritol 2,4-cyclodiphosphate synthase: AC20117_10350.
(6) 2-C-Methyl-D-erythritol 2,4-cyclodiphosphate <=> 1-Hydroxy-2-methyl-2-butenyl 4-diphosphate. 2-C-Methyl-D-erythritol 2,4-cyclodiphosphate + 2 Reduced ferredoxin <=> 1-Hydroxy-2-methyl-2-butenyl 4-diphosphate + H2O + 2 Oxidized ferredoxin (R08689, EC 1.17.7.1). Catalysed by (E)-4-hydroxy-3-methylbut-2-enyl-diphosphate synthase: AC20117_16575. Alternatively: 1-Hydroxy-2-methyl-2-butenyl 4-diphosphate + H2O + Oxidized flavodoxin <=> 2-C-Methyl-D-erythritol 2,4-cyclodiphosphate + Reduced flavodoxin (R10859, EC 1.17.7.3). Catalysed by (E)-4-hydroxy-3-methylbut-2-enyl-diphosphate synthase: AC20117_16575.
(7) 1-Hydroxy-2-methyl-2-butenyl 4-diphosphate <=> Isopentenyl diphosphate. 1-Hydroxy-2-methyl-2-butenyl 4-diphosphate + 2 Reduced ferredoxin + 2 H+ <=> Isopentenyl diphosphate + 2 Oxidized ferredoxin + H2O (R05884, EC 1.17.7.4). Catalysed by 4-hydroxy-3-methylbut-2-en-1-yl diphosphate reductase: AC20117_00830.
(8) Isopentenyl diphosphate <=> Dimethylallyl diphosphate (R01123, EC 5.3.3.2). Catalysed by isopentenyl-diphosphate Delta-isomerase: AC20117_11805.

Threonine biosynthesis, aspartate => homoserine => threonine (module M00018, complete in this genome):
(1) L-Aspartate <=> 4-Phospho-L-aspartate. ATP + L-Aspartate <=> ADP + 4-Phospho-L-aspartate (R00480, EC 2.7.2.4). Catalysed by aspartate kinase: AC20117_07025, AC20117_08505, AC20117_20620.
(2) 4-Phospho-L-aspartate <=> L-Aspartate 4-semialdehyde. L-Aspartate 4-semialdehyde + Orthophosphate + NADP+ <=> 4-Phospho-L-aspartate + NADPH + H+ (R02291, EC 1.2.1.11). Catalysed by aspartate-semialdehyde dehydrogenase: AC20117_01825.
(3) L-Aspartate 4-semialdehyde <=> L-Homoserine. L-Homoserine + NAD+ <=> L-Aspartate 4-semialdehyde + NADH + H+ (R01773, EC 1.1.1.3). Catalysed by homoserine dehydrogenase: AC20117_21745. Alternatively: L-Homoserine + NADP+ <=> L-Aspartate 4-semialdehyde + NADPH + H+ (R01775, EC 1.1.1.3). Catalysed by homoserine dehydrogenase: AC20117_21745.
(4) L-Homoserine <=> O-Phospho-L-homoserine. ATP + L-Homoserine <=> ADP + O-Phospho-L-homoserine (R01771, EC 2.7.1.39). Catalysed by homoserine kinase: AC20117_21735.
(5) O-Phospho-L-homoserine <=> L-Threonine. O-Phospho-L-homoserine + H2O <=> L-Threonine + Orthophosphate (R01466, EC 4.2.3.1). Catalysed by threonine synthase: AC20117_21740.

Pantothenate biosynthesis, valine/L-aspartate => pantothenate (module M00119, complete in this genome):
(1) L-Valine <=> 3-Methyl-2-oxobutanoic acid. Reaction R01214 (AC20117_06805, AC20117_20345), as in step 5 of module M00019.
(2) 3-Methyl-2-oxobutanoic acid <=> 2-Dehydropantoate. 5,10-Methylenetetrahydrofolate + 3-Methyl-2-oxobutanoic acid + H2O <=> Tetrahydrofolate + 2-Dehydropantoate (R01226, EC 2.1.2.11). Catalysed by 3-methyl-2-oxobutanoate hydroxymethyltransferase: AC20117_17400.
(3) 2-Dehydropantoate <=> (R)-Pantoate. (R)-Pantoate + NADP+ <=> 2-Dehydropantoate + NADPH + H+ (R02472, EC 1.1.1.169). Catalysed by 2-dehydropantoate 2-reductase: AC20117_03965.
(4) New starting compound: L-Aspartate <=> beta-Alanine. L-Aspartate <=> beta-Alanine + CO2 (R00489, EC 4.1.1.11). Catalysed by aspartate 1-decarboxylase: AC20117_03060.
(5) (R)-Pantoate + beta-Alanine <=> Pantothenate. ATP + (R)-Pantoate + beta-Alanine <=> AMP + Diphosphate + Pantothenate (R02473, EC 6.3.2.1). Catalysed by pantoate--beta-alanine ligase: AC20117_07810.

Deferoxamine biosynthesis, lysine => deferoxamine E/B (module M01053, complete in this genome):
(1) L-Lysine <=> Cadaverine. L-Lysine <=> Cadaverine + CO2 (R00462, EC 4.1.1.18). Catalysed by lysine decarboxylase: AC20117_11220.
(2) Cadaverine => N-Hydroxycadaverine. Cadaverine + FADH2 + Oxygen <=> N-Hydroxycadaverine + FAD + H2O (R13598, EC 1.14.13.-). Catalysed by putrescine/cadaverine/1,3-diaminopropane N-hydroxylase: AC20117_11215.
(3) N-Hydroxycadaverine => N1-Hydroxy-N1-succinylcadaverine. N-Hydroxycadaverine + Succinyl-CoA <=> N1-Hydroxy-N1-succinylcadaverine + CoA (R13599, EC 2.3.1.-). Catalysed by hydroxycadaverine acyltransferase: AC20117_11210.
(4) N1-Hydroxy-N1-succinylcadaverine => Desferrioxamine G1. 3 N1-Hydroxy-N1-succinylcadaverine + ATP <=> Desferrioxamine G1 + Diphosphate + AMP + H2O (R13601, EC 6.3.2.-). Catalysed by desferrioxamine E synthetase: AC20117_11205.
(5) Desferrioxamine G1 => Desferrioxamine E. Desferrioxamine G1 + ATP <=> Desferrioxamine E + Diphosphate + AMP (R13602, EC 2.3.1.-). Catalysed by desferrioxamine E synthetase: AC20117_11205.
(6) From the product of step 2: N-Hydroxycadaverine => N-Hydroxy-N-acetylcadaverine. N-Hydroxycadaverine + Acetyl-CoA <=> N-Hydroxy-N-acetylcadaverine + CoA (R13600). Catalysed by hydroxycadaverine acyltransferase: AC20117_11210.
(7) N-Hydroxy-N-acetylcadaverine + N1-Hydroxy-N1-succinylcadaverine => Deferoxamine. Reaction R13603. No gene is listed for this step.

Leucine biosynthesis, 2-oxoisovalerate => 2-oxoisocaproate (module M00432, complete in this genome):
(1) 3-Methyl-2-oxobutanoic acid + Acetyl-CoA <=> alpha-Isopropylmalate. alpha-Isopropylmalate + CoA <=> Acetyl-CoA + 3-Methyl-2-oxobutanoic acid + H2O (R01213, EC 2.3.3.13). Catalysed by 2-isopropylmalate synthase: AC20117_18940.
(2) alpha-Isopropylmalate <=> (2R,3S)-3-Isopropylmalate. alpha-Isopropylmalate <=> 2-Isopropylmaleate + H2O (R03968, EC 4.2.1.33). Catalysed by 3-isopropylmalate/(R)-2-methylmalate dehydratase large subunit: AC20117_20275, AC20117_22645; 3-isopropylmalate/(R)-2-methylmalate dehydratase small subunit: AC20117_20270, AC20117_22640. Then: (2R,3S)-3-Isopropylmalate <=> 2-Isopropylmaleate + H2O (R04001, EC 4.2.1.33). Catalysed by 3-isopropylmalate/(R)-2-methylmalate dehydratase large subunit: AC20117_20275, AC20117_22645; 3-isopropylmalate/(R)-2-methylmalate dehydratase small subunit: AC20117_20270, AC20117_22640.
(3) (2R,3S)-3-Isopropylmalate => 4-Methyl-2-oxopentanoate. (2R,3S)-3-Isopropylmalate + NAD+ <=> (2S)-2-Isopropyl-3-oxosuccinate + NADH + H+ (R04426, EC 1.1.1.85). Catalysed by 3-isopropylmalate dehydrogenase: AC20117_04825, AC20117_12175, AC20117_20350, AC20117_22650. Then: 4-Methyl-2-oxopentanoate + CO2 <=> (2S)-2-Isopropyl-3-oxosuccinate (R01652). Non-enzymatic.

dTDP-L-Rha biosynthesis, Glc-1P => dTDP-L-Rha (module M00793, complete in this genome):
(1) D-Glucose 1-phosphate <=> dTDP-glucose. dTTP + D-Glucose 1-phosphate <=> Diphosphate + dTDP-glucose (R02328, EC 2.7.7.24). Catalysed by glucose-1-phosphate thymidylyltransferase: AC20117_14795.
(2) dTDP-glucose <=> dTDP-4-oxo-6-deoxy-D-glucose. dTDP-glucose <=> dTDP-4-oxo-6-deoxy-D-glucose + H2O (R06513, EC 4.2.1.46). Catalysed by dTDP-glucose 4,6-dehydratase: AC20117_14800.
(3) dTDP-4-oxo-6-deoxy-D-glucose <=> dTDP-4-dehydro-beta-L-rhamnose (R06514, EC 5.1.3.13). Catalysed by dTDP-4-dehydrorhamnose 3,5-epimerase/reductase: AC20117_14805.
(4) dTDP-4-dehydro-beta-L-rhamnose <=> dTDP-L-rhamnose. dTDP-L-rhamnose + NADP+ <=> dTDP-4-dehydro-beta-L-rhamnose + NADPH + H+ (R02777, EC 1.1.1.133). Catalysed by dTDP-4-dehydrorhamnose 3,5-epimerase/reductase: AC20117_14805.

C10-C20 isoprenoid biosynthesis, bacteria (module M00364, complete in this genome):
(1) Dimethylallyl diphosphate + Isopentenyl diphosphate <=> Geranyl diphosphate. Dimethylallyl diphosphate + Isopentenyl diphosphate <=> Diphosphate + Geranyl diphosphate (R01658, EC 2.5.1.1). Catalysed by geranylgeranyl diphosphate synthase, type I: AC20117_17255.
(2) Geranyl diphosphate + Isopentenyl diphosphate <=> trans,trans-Farnesyl diphosphate. Geranyl diphosphate + Isopentenyl diphosphate <=> Diphosphate + trans,trans-Farnesyl diphosphate (R02003, EC 2.5.1.10). Catalysed by geranylgeranyl diphosphate synthase, type I: AC20117_17255.
(3) trans,trans-Farnesyl diphosphate + Isopentenyl diphosphate <=> Geranylgeranyl diphosphate. trans,trans-Farnesyl diphosphate + Isopentenyl diphosphate <=> Diphosphate + Geranylgeranyl diphosphate (R02061, EC 2.5.1.29). Catalysed by geranylgeranyl diphosphate synthase, type I: AC20117_17255.

Heme biosynthesis, plants and bacteria, glutamate => heme (module M00121, partly present):
(1) L-Glutamate <=> L-Glutamyl-tRNA(Glu). tRNA(Glu) + L-Glutamate + ATP <=> L-Glutamyl-tRNA(Glu) + Diphosphate + AMP (R05578, EC 6.1.1.17). Catalysed by glutamyl-tRNA synthetase: AC20117_12925, AC20117_20315.
(2) L-Glutamyl-tRNA(Glu) <=> (S)-4-Amino-5-oxopentanoate. L-Glutamyl-tRNA(Glu) + NADPH + H+ <=> (S)-4-Amino-5-oxopentanoate + tRNA(Glu) + NADP+ (R04109, EC 1.2.1.70). Catalysed by glutamyl-tRNA reductase: AC20117_00530.
(3) (S)-4-Amino-5-oxopentanoate <=> 5-Aminolevulinate. 5-Aminolevulinate <=> (S)-4-Amino-5-oxopentanoate (R02272, EC 5.4.3.8). Catalysed by glutamate-1-semialdehyde 2,1-aminomutase: AC20117_00490.
(4) 5-Aminolevulinate <=> Porphobilinogen. 2 5-Aminolevulinate <=> Porphobilinogen + 2 H2O (R00036, EC 4.2.1.24). Catalysed by porphobilinogen synthase: AC20117_00495.
(5) Porphobilinogen <=> Hydroxymethylbilane. 4 Porphobilinogen + H2O <=> Hydroxymethylbilane + 4 Ammonia (R00084, EC 2.5.1.61). Catalysed by hydroxymethylbilane synthase: AC20117_00505.
(6) Hydroxymethylbilane <=> Uroporphyrinogen III. Hydroxymethylbilane <=> Uroporphyrinogen III + H2O (R03165, EC 4.2.1.75). Catalysed by uroporphyrinogen-III synthase: AC20117_00500, AC20117_15915.
(7) Uroporphyrinogen III <=> Coproporphyrinogen III. Uroporphyrinogen III <=> Coproporphyrinogen III + 4 CO2 (R03197, EC 4.1.1.37). Catalysed by uroporphyrinogen decarboxylase: AC20117_00525.
(8) Coproporphyrinogen III <=> Protoporphyrinogen IX. Reaction R03220 or R06895. No gene is listed for this step.
(9) Protoporphyrinogen IX <=> Protoporphyrin. Protoporphyrinogen IX + 3 Oxygen <=> Protoporphyrin + 3 Hydrogen peroxide (R03222, EC 1.3.3.4). Catalysed by protoporphyrinogen/coproporphyrinogen III oxidase: AC20117_00520.
(10) Protoporphyrin <=> Heme. Protoporphyrin + Fe2+ <=> Heme + 2 H+ (R00310, EC 4.98.1.1). Catalysed by protoporphyrin/coproporphyrin ferrochelatase: AC20117_00510.

Photorespiration (module M00532, partly present):
(1) D-Ribulose 1,5-bisphosphate <=> 2-Phosphoglycolate + 3-Phospho-D-glycerate. Reaction R03140. No gene is listed for this step.
(2) 2-Phosphoglycolate <=> Glycolate. 2-Phosphoglycolate + H2O <=> Glycolate + Orthophosphate (R01334, EC 3.1.3.18). Catalysed by phosphoglycolate phosphatase: AC20117_18165.
(3) Glycolate + Oxygen <=> Glyoxylate + Hydrogen peroxide (R00475, EC 1.1.3.15). Catalysed by glycolate dehydrogenase FAD-linked subunit: AC20117_09595, AC20117_10490.
(4) Hydrogen peroxide <=> Oxygen. 2 Hydrogen peroxide <=> Oxygen + 2 H2O (R00009, EC 1.11.1.6). Catalysed by catalase: AC20117_02030, AC20117_06375, AC20117_13325.
(5) From the product of step 3: Glyoxylate + L-Glutamate <=> 2-Oxoglutarate + Glycine. Glycine + 2-Oxoglutarate <=> Glyoxylate + L-Glutamate (R00372, EC 2.6.1.44, 2.6.1.-). Catalysed by alanine-glyoxylate transaminase / serine-glyoxylate transaminase / serine-pyruvate transaminase: AC20117_14055; 2-aminoadipate transaminase: AC20117_04250, AC20117_05305, AC20117_15015.
* Alternative to step 5: Glyoxylate => Glycine. L-Alanine + Glyoxylate <=> Pyruvate + Glycine (R00369, EC 2.6.1.44, 2.6.1.-). Catalysed by alanine-glyoxylate transaminase / serine-glyoxylate transaminase / serine-pyruvate transaminase: AC20117_14055; 2-aminoadipate transaminase: AC20117_04250, AC20117_05305, AC20117_15015.
(6) Glycine <=> L-Serine. 5,10-Methylenetetrahydrofolate + Glycine + H2O <=> Tetrahydrofolate + L-Serine (R00945, EC 2.1.2.1). Catalysed by glycine hydroxymethyltransferase: AC20117_09560, AC20117_10975, AC20117_13585.
(7) L-Serine + Glyoxylate <=> Hydroxypyruvate + Glycine (R00588, EC 2.6.1.45). Catalysed by alanine-glyoxylate transaminase / serine-glyoxylate transaminase / serine-pyruvate transaminase: AC20117_14055.
(8) Hydroxypyruvate <=> D-Glycerate. D-Glycerate + NAD+ <=> Hydroxypyruvate + NADH + H+ (R01388, EC 1.1.1.26, 1.1.1.81). Catalysed by glyoxylate reductase: AC20117_04085; glyoxylate/hydroxypyruvate/2-ketogluconate reductase: AC20117_04830. Alternatively: D-Glycerate + NADP+ <=> Hydroxypyruvate + NADPH + H+ (R01392, EC 1.1.1.79, 1.1.1.81). Catalysed by glyoxylate/hydroxypyruvate/2-ketogluconate reductase: AC20117_04830.
(9) D-Glycerate <=> 3-Phospho-D-glycerate. Reaction R01514. No gene is listed for this step.
(10) From the product of step 7: Glycine <=> Ammonia. Glycine + Tetrahydrofolate + NAD+ <=> 5,10-Methylenetetrahydrofolate + Ammonia + CO2 + NADH + H+ (R01221, EC 1.4.1.27). Catalysed by glycine cleavage system P protein (glycine dehydrogenase): AC20117_03320; dihydrolipoyl dehydrogenase: AC20117_17485; glycine cleavage system T protein (aminomethyltransferase): AC20117_03315; glycine cleavage system H protein: AC20117_03310, AC20117_17165.

Riboflavin biosynthesis, plants and bacteria, GTP => riboflavin/FMN/FAD (module M00125, partly present):
(1) GTP <=> 2,5-Diamino-6-(5-phospho-D-ribosylamino)pyrimidin-4(3H)-one. GTP + 4 H2O <=> Formate + 2,5-Diamino-6-(5-phospho-D-ribosylamino)pyrimidin-4(3H)-one + 2 Orthophosphate (R00425, EC 3.5.4.25). Catalysed by GTP cyclohydrolase II: AC20117_17855; 3,4-dihydroxy 2-butanone 4-phosphate synthase / GTP cyclohydrolase II: AC20117_17850.
(2) 2,5-Diamino-6-(5-phospho-D-ribosylamino)pyrimidin-4(3H)-one <=> 5-Amino-6-(5'-phosphoribosylamino)uracil. 2,5-Diamino-6-(5-phospho-D-ribosylamino)pyrimidin-4(3H)-one + H2O <=> 5-Amino-6-(5'-phosphoribosylamino)uracil + Ammonia (R03459, EC 3.5.4.26). Catalysed by diaminohydroxyphosphoribosylaminopyrimidine deaminase / 5-amino-6-(5-phosphoribosylamino)uracil reductase: AC20117_17840.
(3) 5-Amino-6-(5'-phosphoribosylamino)uracil <=> 5-Amino-6-(5'-phospho-D-ribitylamino)uracil. 5-Amino-6-(5'-phospho-D-ribitylamino)uracil + NADP+ <=> 5-Amino-6-(5'-phosphoribosylamino)uracil + NADPH + H+ (R03458, EC 1.1.1.193). Catalysed by diaminohydroxyphosphoribosylaminopyrimidine deaminase / 5-amino-6-(5-phosphoribosylamino)uracil reductase: AC20117_17840.
(4) 5-Amino-6-(5'-phospho-D-ribitylamino)uracil <=> 5-Amino-6-(1-D-ribitylamino)uracil. Reaction R07280. No gene is listed for this step.
(5) New starting compound: D-Ribulose 5-phosphate <=> L-3,4-Dihydroxybutan-2-one 4-phosphate. D-Ribulose 5-phosphate <=> L-3,4-Dihydroxybutan-2-one 4-phosphate + Formate (R07281, EC 4.1.99.12). Catalysed by 3,4-dihydroxy 2-butanone 4-phosphate synthase: AC20117_17850.
(6) 5-Amino-6-(1-D-ribitylamino)uracil + L-3,4-Dihydroxybutan-2-one 4-phosphate <=> 6,7-Dimethyl-8-(D-ribityl)lumazine. 5-Amino-6-(1-D-ribitylamino)uracil + L-3,4-Dihydroxybutan-2-one 4-phosphate <=> 6,7-Dimethyl-8-(D-ribityl)lumazine + 2 H2O + Orthophosphate (R04457, EC 2.5.1.78). Catalysed by 6,7-dimethyl-8-ribityllumazine synthase: AC20117_17860.
(7) 6,7-Dimethyl-8-(D-ribityl)lumazine <=> Riboflavin. 2 6,7-Dimethyl-8-(D-ribityl)lumazine <=> Riboflavin + 5-Amino-6-(1-D-ribitylamino)uracil (R00066, EC 2.5.1.9). Catalysed by riboflavin synthase: AC20117_17845.
(8) Riboflavin <=> FMN. ATP + Riboflavin <=> ADP + FMN (R00549, EC 2.7.1.26). Catalysed by riboflavin kinase / FMN adenylyltransferase: AC20117_16655.
(9) FMN <=> FAD. ATP + FMN <=> Diphosphate + FAD (R00161, EC 2.7.7.2). Catalysed by riboflavin kinase / FMN adenylyltransferase: AC20117_16655.

Lysine biosynthesis, DAP aminotransferase pathway, aspartate => lysine (module M00527, partly present):
(1) L-Aspartate <=> 4-Phospho-L-aspartate. Reaction R00480 (AC20117_07025, AC20117_08505, AC20117_20620), as in step 1 of module M00018.
(2) 4-Phospho-L-aspartate <=> L-Aspartate 4-semialdehyde. Reaction R02291 (AC20117_01825), as in step 2 of module M00018.
(3) L-Aspartate 4-semialdehyde <=> (2S,4S)-4-Hydroxy-2,3,4,5-tetrahydrodipicolinate. L-Aspartate 4-semialdehyde + Pyruvate <=> (2S,4S)-4-Hydroxy-2,3,4,5-tetrahydrodipicolinate + H2O (R10147, EC 4.3.3.7). Catalysed by 4-hydroxy-tetrahydrodipicolinate synthase: AC20117_12255, AC20117_16750, AC20117_18260.
(4) (2S,4S)-4-Hydroxy-2,3,4,5-tetrahydrodipicolinate <=> 2,3,4,5-Tetrahydrodipicolinate. 2,3,4,5-Tetrahydrodipicolinate + NAD+ + H2O <=> (2S,4S)-4-Hydroxy-2,3,4,5-tetrahydrodipicolinate + NADH + H+ (R04198, EC 1.17.1.8). Catalysed by 4-hydroxy-tetrahydrodipicolinate reductase: AC20117_16735. Alternatively: 2,3,4,5-Tetrahydrodipicolinate + NADP+ + H2O <=> (2S,4S)-4-Hydroxy-2,3,4,5-tetrahydrodipicolinate + NADPH + H+ (R04199, EC 1.17.1.8). Catalysed by 4-hydroxy-tetrahydrodipicolinate reductase: AC20117_16735.
(5) 2,3,4,5-Tetrahydrodipicolinate <=> LL-2,6-Diaminoheptanedioate. Reaction R07613. No gene is listed for this step.
(6) LL-2,6-Diaminoheptanedioate <=> meso-2,6-Diaminoheptanedioate (R02735, EC 5.1.1.7). Catalysed by diaminopimelate epimerase: AC20117_16810.
(7) meso-2,6-Diaminoheptanedioate <=> L-Lysine. meso-2,6-Diaminoheptanedioate <=> L-Lysine + CO2 (R00451, EC 4.1.1.20). Catalysed by diaminopimelate decarboxylase: AC20117_21750.

Menaquinone biosynthesis, chorismate (+ polyprenyl-PP) => menaquinol (module M00116, partly present):
(1) Chorismate <=> Isochorismate (R01717, EC 5.4.4.2). Catalysed by menaquinone-specific isochorismate synthase: AC20117_02250.
(2) Isochorismate <=> 2-Succinyl-5-enolpyruvyl-6-hydroxy-3-cyclohexene-1-carboxylate. Isochorismate + 2-Oxoglutarate <=> 2-Succinyl-5-enolpyruvyl-6-hydroxy-3-cyclohexene-1-carboxylate + CO2 (R08165, EC 2.2.1.9). Catalysed by 2-succinyl-5-enolpyruvyl-6-hydroxy-3-cyclohexene-1-carboxylate synthase: AC20117_02275.
(3) 2-Succinyl-5-enolpyruvyl-6-hydroxy-3-cyclohexene-1-carboxylate <=> (1R,6R)-6-Hydroxy-2-succinylcyclohexa-2,4-diene-1-carboxylate. Reaction R08166. No gene is listed for this step.
(4) (1R,6R)-6-Hydroxy-2-succinylcyclohexa-2,4-diene-1-carboxylate <=> 2-Succinylbenzoate. 2-Succinylbenzoate + H2O <=> (1R,6R)-6-Hydroxy-2-succinylcyclohexa-2,4-diene-1-carboxylate (R04031, EC 4.2.1.113). Catalysed by o-succinylbenzoate synthase: AC20117_02285.
(5) 2-Succinylbenzoate <=> 2-Succinylbenzoyl-CoA. ATP + 2-Succinylbenzoate + CoA <=> AMP + Diphosphate + 2-Succinylbenzoyl-CoA (R04030, EC 6.2.1.26). Catalysed by o-succinylbenzoate---CoA ligase: AC20117_02455.
(6) 2-Succinylbenzoyl-CoA <=> 1,4-Dihydroxy-2-naphthoyl-CoA. 2-Succinylbenzoyl-CoA <=> 1,4-Dihydroxy-2-naphthoyl-CoA + H2O (R07263, EC 4.1.3.36). Catalysed by naphthoate synthase: AC20117_02450.
(7) 1,4-Dihydroxy-2-naphthoyl-CoA <=> 1,4-Dihydroxy-2-naphthoate. Reaction R07262. No gene is listed for this step.
(8) 1,4-Dihydroxy-2-naphthoate + all-trans-Polyprenyl diphosphate <=> Demethylmenaquinol. all-trans-Polyprenyl diphosphate + 1,4-Dihydroxy-2-naphthoate <=> Demethylmenaquinol + Diphosphate + CO2 (R10757, EC 2.5.1.74). Catalysed by 1,4-dihydroxy-2-naphthoate polyprenyltransferase: AC20117_02460.
(9) Demethylmenaquinol <=> Menaquinol. Demethylmenaquinol + S-Adenosyl-L-methionine <=> Menaquinol + S-Adenosyl-L-homocysteine (R09736, EC 2.1.1.163). Catalysed by demethylmenaquinone methyltransferase / 2-methoxy-6-polyprenyl-1,4-benzoquinol methylase: AC20117_02245.
